One carbon pool by folate in Planktothrix agardhii
Subsystem of Planktothrix_agardhii_NIVA-CYA_34_net_KBase_model (jackmeersman/ComputationalBiologyResearch), a genome-scale metabolic model of Planktothrix agardhii. It holds 9 reactions and 5 genes.
The model file names no subsystems; reactions are grouped by the subsystem or pathway that their identifiers have in BiGG, VMH, KEGG or MetaCyc, so a group may be only a fragment of its pathway.

1. 5-methyltetrahydrofolate:NADP+ oxidoreductase, EC 1.5.1.20
   NADP + 5-Methyltetrahydrofolate ⇌ NADPH + H+ + 5-10-Methylenetetrahydrofolate  (cytosol_0)
   Genes: kb|g.215695.CDS.2313

2. 5,10-methylenetetrahydrofolate:NADP+ oxidoreductase, EC 1.5.1.5
   NADP + 5-10-Methylenetetrahydrofolate ⇌ NADPH + 5-10-Methenyltetrahydrofolate  (cytosol_0)
   Genes: (kb|g.215695.CDS.4098) and (kb|g.215695.CDS.4098)

3. 5,10-Methenyltetrahydrofolate 5-hydrolase(decyclizing), EC 3.5.4.9
   H2O + 5-10-Methenyltetrahydrofolate ⇌ H+ + 10-Formyltetrahydrofolate  (cytosol_0)
   Genes: (kb|g.215695.CDS.4098) and (kb|g.215695.CDS.4098)

4. rxn03005, EC 2.1.2.2
   2 H+ + Tetrahydrofolate + N-Formyl-GAR ⇌ H2O + 5-10-Methenyltetrahydrofolate + GAR  (cytosol_0)
   Genes: kb|g.215695.CDS.785

5. S Aminomethyldihydrolipoylprotein 6S tetrahydrofolate aminomethyltransferase ammonia forming, EC 2.1.2.10
   H2O + 5-10-Methenyltetrahydrofolate ⇌ H+ + 5-Formyltetrahydrofolate  (cytosol_0)
   Genes: kb|g.215695.CDS.785

6. 5-Formyltetrahydrofolate:L-glutamate N-formiminotransferase, EC 2.1.2.5
   L-Glutamate + 5-Formyltetrahydrofolate ⇌ H+ + Tetrahydrofolate + N-Formyl-L-glutamate  (cytosol_0)
   Genes: kb|g.215695.CDS.1139

7. 5-Formyltetrahydrofolate cyclo-ligase (ADP-forming), EC 6.3.3.2
   ATP + 5-Formyltetrahydrofolate → ADP + Phosphate + 5-10-Methenyltetrahydrofolate  (cytosol_0)
   Genes: kb|g.215695.CDS.3676

8. 5-methyltetrahydrofolate:NAD+ oxidoreductase, EC 1.5.1.20
   NAD + 5-Methyltetrahydrofolate ⇌ NADH + H+ + 5-10-Methylenetetrahydrofolate  (cytosol_0)
   Genes: kb|g.215695.CDS.2313

9. 5 6 7 8 tetrahydrofolate NADP oxidoreductase, EC 1.5.1.3
   2 H+ + 2 NADPH + Folate → Tetrahydrofolate + 2 NADP  (cytosol_0)
   Genes: unknown gene

Genes: kb|g.215695.CDS.2313, kb|g.215695.CDS.4098, kb|g.215695.CDS.1139, kb|g.215695.CDS.3676, kb|g.215695.CDS.785